One subsystem of 177416.18 (emmamglass/PATHGENN), a genome-scale metabolic model of Francisella tularensis subsp. tularensis SCHU S4: 7 reactions and 11 genes.
The model file names no subsystems; reactions are grouped by the subsystem or pathway that their identifiers have in BiGG, VMH, KEGG or MetaCyc, so a group may be only a fragment of its pathway.
The model names genes by KEGG entries, such as fto:X557_06625. These are probably homologs, not this organism's own genes.

- BIOT + ATP → Biotinyl-5-AMP + PPi in the cytosol. Biotin:CoA ligase (AMP-forming) (EC 6.2.1.11, 6.3.4.10, 6.3.4.11), encoded by fto:X557_06625 or ftw:FTW_0828 or ftu:FTT_0477c.
- Apo-[carboxylase] + Biotinyl-5-AMP ⇌ Holo-[carboxylase] + AMP + 2 H+ in the cytosol. Biotinyl-5'-AMP:apo-[carboxylase] ligase (AMP-forming) (EC 6.3.4.10, 6.3.4.11, 6.3.4.15), encoded by fto:X557_06625 or ftw:FTW_0828 or ftu:FTT_0477c.
- Pimeloyl-CoA + L-Alanine + H+ ⇌ 8-Amino-7-oxononanoate + CoA + CO2 in the cytosol. 6-Carboxyhexanoyl-Coa:L-Alanine C-Carboxyhexanoyltransferase (Decarboxylating) (EC 2.3.1.47), encoded by ftu:FTT_0936c or ptt:VY86_14285.
- S-Adenosyl-L-methionine + 8-Amino-7-oxononanoate ⇌ S-Adenosyl-4-methylthio-2-oxobutanoate + 7-8-Diaminononanoate in the cytosol. 7,8-diaminonanoate transaminase (EC 2.6.1.62), encoded by ftu:FTT_0938.
- 7-8-Diaminononanoate + ATP + CO2 → Dethiobiotin + ADP + Phosphate + 3 H+ in the cytosol. 7,8-Diaminononanoate:carbon-dioxide cyclo-ligase (EC 6.3.3.3), encoded by sgl:SG1466 or ftu:FTT_0934c.
- Malonyl-CoA + S-Adenosyl-L-methionine ⇌ Malonyl-CoA methyl ester + S-Adenosyl-homocysteine in the cytosol. S-Adenosyl-L-Methionine:Malonyl-Coa O-Methyltransferase (EC 2.1.1.197), encoded by ftu:FTT_0935c or ftq:RO31_1522.
- O-[S-(6-methoxycarbonylhexanoyl)pantetheine-4'-phosphoryl]-L-serine(1-) residue + H2O ⇌ 7-Hydroxy-7-oxoheptanoyl-[acyl-carrier protein] + Methanol in the cytosol. Pimelyl-[Acyl-Carrier Protein] Methyl Ester Hydrolase (EC 3.1.1.85), encoded by ftu:FTT_0941c.

Genes: fto:X557_06625, ftw:FTW_0828, ftu:FTT_0477c, sgl:SG1466, ftu:FTT_0934c, ftu:FTT_0936c, ptt:VY86_14285, ftu:FTT_0935c, ftq:RO31_1522, ftu:FTT_0938, ftu:FTT_0941c

Subsystem: Biotin metabolism